KBase model GCF_000648515.1: Lipopolysaccharide biosynthesis
Organism: Citrobacter freundii CFNIH1
18 reactions and 14 genes.
The model file names no subsystems; reactions are grouped by the subsystem or pathway that their identifiers have in BiGG, VMH, KEGG or MetaCyc, so a group may be only a fragment of its pathway.

reaction | equation | compartment | EC | gene rule | PMID
rxn02331_c0: phosphoenolpyruvate:D-arabinose-5-phosphate C-(1-carboxyvinyl)transferase (phosphate-hydrolysing, 2-carboxy-2-oxoethyl-forming) | H2O + Phosphoenolpyruvate + D-Arabinose5-phosphate => Phosphate + 3-Deoxy-D-manno-octulosonate8-phosphate | cytosol | 2.5.1.55, 4.1.2.16 | CFNIH1_RS19210 | -
rxn02404_c0: 3-Deoxy-D-manno-octulosonate-8-phosphate 8-phosphohydrolase | H2O + 3-Deoxy-D-manno-octulosonate8-phosphate => Phosphate + KDO | cytosol | 3.1.3.45 | CFNIH1_RS03190 | -
rxn02405_c0: CTP:3-deoxy-D-manno-octulosonate cytidylyltransferase | CTP + KDO => PPi + H+ + CMP-KDO | cytosol | 2.7.7.38 | CFNIH1_RS14415 | -
rxn03182_c0: CMP-3-deoxy-D-manno-oct-2-ulosonate:lipid IVA 3-deoxy-D-manno-oct-2-ulosonate transferase | CMP-KDO + Lipid IV(A) => CMP + H+ + KDO-lipid IV(A) | cytosol | 2.4.99.12 | - | -
rxn03439_c0: CMP-3-deoxy-D-manno-oct-2-ulosonate:(KDO)-lipid IVA 3-deoxy-D-manno-oct-2-ulosonate transferase | CMP-KDO + KDO-lipid IV(A) => CMP + H+ + kdo2-lipid iva | cytosol | 2.4.99.13 | - | -
rxn06865_c0: Endotoxin Synthesis (lauroyl transferase) | kdo2-lipid iva + Dodecanoyl-ACP => Lauroyl-KDO2-lipid IV(A) + ACP | cytosol | 2.3.1.-, 2.3.1.241 | CFNIH1_RS15055 and CFNIH1_RS22955 and CFNIH1_RS20120 | -
rxn06848_c0: Endotoxin Synthesis (myristoyl transferase) | Lauroyl-KDO2-lipid IV(A) + Myristoyl-ACP => kdo2-lipid a + ACP | cytosol | 2.3.1.- | - | -
rxn06729_c0: (R)-3-Hydroxytetradecanoly-[acyl-carrier-protein]:UDP-N-acetyl-glucosamine 3-O-(3-hydroxytetradecanoyl)transferase | UDP-N-acetylglucosamine + H+ + HMA => UDP-3-O-(beta-hydroxymyristoyl)-N-acetylglucosamine + ACP | cytosol | 2.3.1.129 | CFNIH1_RS10425 | -
rxn03146_c0: UDP-3-O-[(3R)-3-hydroxymyristoyl]-N-acetylglucosamine amidohydrolase | H2O + UDP-3-O-(beta-hydroxymyristoyl)-N-acetylglucosamine <=> Acetate + UDP-3-O-(beta-hydroxymyristoyl)-D-glucosamine | cytosol | 3.5.1.108 | CFNIH1_RS10025 | -
rxn06723_c0: (3R)-3-hydroxymyristoyl-[acyl-carrier protein]:UDP-3-O-[(3R)-3-hydroxymyristoyl]-alpha-D-glucosamine N-acetyltransferase | UDP-3-O-(beta-hydroxymyristoyl)-D-glucosamine + HMA => UDP-2,3-bis(3-hydroxytetradecanoyl)glucosamine + ACP | cytosol | 2.3.1.191 | CFNIH1_RS10415 | -
rxn03159_c0: UDP-2,3-bis(3-hydroxytetradecanoyl)glucosamine:2,3-bis-(3-hydroxytetradecanoyl)-alpha-D-glucosaminyl-1-phosphate 2,3-bis(3-hydroxytetradecanoyl)-glucosaminyltransferase | UDP-2,3-bis(3-hydroxytetradecanoyl)glucosamine + Lipid X <=> UDP + Lipid A disaccharide | cytosol | 2.4.1.182 | CFNIH1_RS10430 | -
rxn03181_c0: ATP:2,3,2',3'-tetrakis(3-hydroxytetradecanoyl)-D-glucosaminyl-beta-D-1,6-glucosaminyl-alpha-phosphate 4-O'-phosphotransferase | ATP + Lipid A disaccharide <=> ADP + H+ + Lipid IV(A) | cytosol | 2.7.1.130 | CFNIH1_RS14400 | -
rxn03130_c0: UDP-2,3-bis[(3R)-3-hydroxymyristoyl]-alpha-D-glucosamine 2,3-bis[(3R)-3-hydroxymyristoyl]-beta-D-glucosaminyl 1-phosphate phosphohydrolase | H2O + UDP-2,3-bis(3-hydroxytetradecanoyl)glucosamine => 2 H+ + UMP + Lipid X | cytosol | 3.6.1.54 | CFNIH1_RS12590 | -
rxn03917_c0: D-glycero-beta-D-manno-heptose-7-phosphate aldose-ketose-isomerase | Sedoheptulose7-phosphate => D-Glycero-D-manno-heptose7-phosphate | cytosol | 5.3.1.28 | - | -
rxn03918_c0: ATP:D-glycero-beta-D-manno-heptose 7-phosphate 1-phosphotransferase | ATP + D-Glycero-D-manno-heptose7-phosphate => ADP + H+ + D-Glycero-D-manno-heptose1-7-bisphosphate | cytosol | 2.7.1.167 | - | -
rxn03919_c0: D-glycero-beta-D-manno-heptose 1,7-bisphosphate 7-phosphohydrolase | H2O + D-Glycero-D-manno-heptose1-7-bisphosphate => Phosphate + D-Glycero-D-manno-heptose1-phosphate | cytosol | 3.1.3.82 | CFNIH1_RS10520 | -
rxn03916_c0: ATP:D-glycero-beta-D-manno-heptose 1-phosphate adenylyltransferase | ATP + D-Glycero-D-manno-heptose1-phosphate => PPi + ADP-D-glycero-D-manno-heptose | cytosol | 2.7.7.70 | - | -
rxn03511_c0: ADP-D-glycero-D-manno-heptose 6-epimerase | ADP-D-glycero-D-manno-heptose <=> ADP-L-glycero-D-manno-heptose | cytosol | 5.1.3.20 | CFNIH1_RS05625 | -

Genes: CFNIH1_RS14400, CFNIH1_RS19210, CFNIH1_RS03190, CFNIH1_RS10520, CFNIH1_RS10430, CFNIH1_RS10415, CFNIH1_RS10025, CFNIH1_RS14415, CFNIH1_RS15055, CFNIH1_RS22955, CFNIH1_RS20120, CFNIH1_RS10425, CFNIH1_RS12590, CFNIH1_RS05625